One subsystem of filtered-Reactions.tbl (DriesClose/Validation-PaRMMoSaHN), a genome-scale metabolic model of an organism or community that the file does not name: 5 reactions and 3 genes.

- L-Serine -> Pyruvate + NH3 in the cytosol. L-serine ammonia-lyase (EC 4.3.1.17, 4.2.1.13), encoded by KMAKEL_13710 and KMAKEL_13715. KEGG R00220, R00223; MetaNetX MNXR104339.
- L-Serine <-> H2O + Dehydroalanine in the cytosol. L-Serine hydro-lyase (deaminating) (EC 4.3.1.17, 4.2.1.13), encoded by KMAKEL_13710 and KMAKEL_13715. KEGG R00590; MetaNetX MNXR104344.
- H2O + Dehydroalanine -> Pyruvate + NH3 in the cytosol. 2-Aminoacrylate aminohydrolase (EC 4.3.1.17, 4.2.1.13), encoded by KMAKEL_13710 and KMAKEL_13715. KEGG R08698; MetaNetX MNXR94778.
- H2O + Glycine + 5-10-Methylenetetrahydrofolate <-> L-Serine + Tetrahydrofolate in the cytosol. 5,10-Methylenetetrahydrofolate:glycine hydroxymethyltransferase (EC 2.1.2.1), encoded by KMAKEL_02910. KEGG R00945; MetaNetX MNXR100142.
- L-Serine + H4MPT -> H2O + Glycine + 5,10-Methylenetetrahydromethanopterin in the cytosol. 5,10-methylenetetrahydromethanopterin:glycine hydroxymethyltransferase (EC 2.1.2.1), encoded by KMAKEL_02910.

Subsystem: glycine betaine degradation I